# Teichoic acid biosynthesis - Achromobacter sp. JD417
KEGG pathway achj00552
Organism: Achromobacter sp. JD417 (Prokaryotes > Bacteria > Betaproteobacteria > Achromobacter)
Genes are placed on KEGG's reference pathway by orthology. The organism may not use every step.
Only part of this genome's gene assignments is listed here.
Class: Metabolism > Glycan biosynthesis and metabolism

[Reactions]
di-trans,poly-cis-Undecaprenyl diphosphate => di-trans,poly-cis-Undecaprenyl phosphate. di-trans,poly-cis-Undecaprenyl diphosphate + H2O <=> di-trans,poly-cis-Undecaprenyl phosphate + Orthophosphate (R05627, EC 3.6.1.27). Catalysed by undecaprenyl-diphosphatase: LN047_22415.
D-Alanine + (DAG)1 (Glc)2 (GlcNAc)1 (Gro)2 (*)1 (P)2 => (Ala)1 (DAG)1 (Glc)2 (GlcNAc)1 (Gro)2 (*)1 (P)2. ATP + D-Alanine + G13185 <=> AMP + Diphosphate + G13186 (R12812, EC 6.1.1.13). Catalysed by D-alanine--poly(phosphoribitol) ligase subunit 1: LN047_02965.
D-Alanine + (DAG)1 (Gal)2 (Glc)1 (Gro)2 (*)1 (P)2 => (Ala)1 (DAG)1 (Gal)2 (Glc)1 (Gro)2 (*)1 (P)2. ATP + D-Alanine + G13192 <=> AMP + Diphosphate + G13193 (R12904, EC 6.1.1.13). Catalysed by D-alanine--poly(phosphoribitol) ligase subunit 1: LN047_02965.
D-Alanine + alpha-Glycosylated WTA => (Ala)1 (Glc)1 (GlcNAc)1 (Gro)2 (ManNAc)1 (*)1 (P)2 (PP-Und)1. ATP + D-Alanine + alpha-Glycosylated WTA <=> AMP + Diphosphate + G13180 (R12863, EC 6.1.1.13). Catalysed by D-alanine--poly(phosphoribitol) ligase subunit 1: LN047_02965.
D-Alanine + beta-Glycosylated WTA => (Ala)1 (Glc)1 (GlcNAc)1 (Gro)1 (ManNAc)1 (Rib-ol)2 (*)1 (P)3 (PP-Und)1. ATP + D-Alanine + beta-Glycosylated WTA <=> AMP + Diphosphate + G13171 (R12867, EC 6.1.1.13). Catalysed by D-alanine--poly(phosphoribitol) ligase subunit 1: LN047_02965.
D-Alanine + alpha-O-GlcNAcylated WTA => (Ala)1 (GlcNAc)2 (Gro)2 (ManNAc)1 (Rib-ol)1 (*)1 (P)3 (PP-Und)1. ATP + D-Alanine + alpha-O-GlcNAcylated WTA <=> AMP + Diphosphate + G13175 (R12871, EC 6.1.1.13). Catalysed by D-alanine--poly(phosphoribitol) ligase subunit 1: LN047_02965.
D-Alanine + beta-O-GlcNAcylated WTA => (Ala)1 (GlcNAc)2 (Gro)2 (ManNAc)1 (Rib-ol)1 (*)1 (P)3 (PP-Und)1. ATP + D-Alanine + beta-O-GlcNAcylated WTA <=> AMP + Diphosphate + G13177 (R12873, EC 6.1.1.13). Catalysed by D-alanine--poly(phosphoribitol) ligase subunit 1: LN047_02965.
D-Alanine + (GlcNAc)2 (Gro)2 (ManNAc)1 (Rib-ol)1 (*)1 (P)3 (PP-Und)1 => (Ala)1 (GlcNAc)2 (Gro)2 (ManNAc)1 (Rib-ol)1 (*)1 (P)3 (PP-Und)1. ATP + D-Alanine + G13178 <=> AMP + Diphosphate + G13179 (R12875, EC 6.1.1.13). Catalysed by D-alanine--poly(phosphoribitol) ligase subunit 1: LN047_02965.
